One subsystem of KBase model GCF_001652465.1, a genome-scale metabolic model of Microbacterium aurantiacum: 36 reactions and 47 genes.
The model file names no subsystems; reactions are grouped by the subsystem or pathway that their identifiers have in BiGG, VMH, KEGG or MetaCyc, so a group may be only a fragment of its pathway.

1. D-xylose transport via ABC system
   H2O [cytosol] + ATP [cytosol] + Xylose [extracellular space] => ADP [cytosol] + Phosphate [cytosol] + H+ [cytosol] + Xylose [cytosol]
   Genes: A8L33_RS12850 and A8L33_RS12845

2. D-glucosamine transport via PEP:Pyr PTS
   Phosphoenolpyruvate [cytosol] + GLUM [extracellular space] <=> Pyruvate [cytosol] + D-Glucosamine phosphate [cytosol]
   Genes: A8L33_RS07260

3. D-fructose transport via PEP:Pyr PTS
   Phosphoenolpyruvate [cytosol] + D-Fructose [extracellular space] <=> Pyruvate [cytosol] + D-fructose-1-phosphate [cytosol]
   Genes: A8L33_RS07260 and A8L33_RS11555

4. mannitol transport via PEP:Pyr PTS
   Phosphoenolpyruvate [cytosol] + D-Mannitol [extracellular space] <=> Pyruvate [cytosol] + D-mannitol-1-phosphate [cytosol]
   Genes: A8L33_RS07260 and A8L33_RS07255 and A8L33_RS07250

5. maltose transport via PEP:Pyr PTS
   Phosphoenolpyruvate [cytosol] + Maltose [extracellular space] <=> Pyruvate [cytosol] + maltose-6-phosphate [cytosol]
   Genes: A8L33_RS07260

6. sucrose transport via PEP:Pyr PTS
   Phosphoenolpyruvate [cytosol] + Sucrose [extracellular space] <=> Pyruvate [cytosol] + 6-Phosphosucrose [cytosol]
   Genes: A8L33_RS07260

7. Galactitol transport via PEP:Pyr PTS
   Phosphoenolpyruvate [cytosol] + Dulcose [extracellular space] <=> Pyruvate [cytosol] + Galactitol 1-phosphate [cytosol]
   Genes: A8L33_RS07260

8. N-Acetyl-D-glucosamine transport via PEP:Pyr PTS
   Phosphoenolpyruvate [cytosol] + N-Acetyl-D-glucosamine [extracellular space] <=> Pyruvate [cytosol] + N-Acetyl-D-glucosamine 6-phosphate [cytosol]
   Genes: A8L33_RS07260

9. arbutin transport via PEP:Pyr PTS
   Phosphoenolpyruvate [cytosol] + Ursin [extracellular space] <=> Pyruvate [cytosol] + Arbutin-6P [cytosol]
   Genes: A8L33_RS07260

10. D-sorbitol transport via PEP:Pyr PTS
   Phosphoenolpyruvate [cytosol] + Sorbitol [extracellular space] <=> Pyruvate [cytosol] + Sorbitol 6-phosphate [cytosol]
   Genes: A8L33_RS07260

11. D-mannose transport via PEP:Pyr PTS
   Phosphoenolpyruvate [cytosol] + D-Mannose [extracellular space] <=> Pyruvate [cytosol] + D-mannose-6-phosphate [cytosol]
   Genes: A8L33_RS07260

12. D-glucose transport via PEP:Pyr PTS
   D-Glucose [extracellular space] + Phosphoenolpyruvate [cytosol] <=> Pyruvate [cytosol] + D-glucose-6-phosphate [cytosol]
   Genes: A8L33_RS07260

13. trehalose transport via PEP:Pyr PTS
   Phosphoenolpyruvate [cytosol] + TRHL [extracellular space] <=> Pyruvate [cytosol] + Trehalose 6-phosphate [cytosol]
   Genes: A8L33_RS07260

14. ATP phosphohydrolase (glycerol-3-phosphate-importing), EC 3.6.3.20, 7.6.2.j
   H2O [cytosol] + ATP [cytosol] + Glycerol-3-phosphate [extracellular space] => ADP [cytosol] + Phosphate [cytosol] + H+ [cytosol] + Glycerol-3-phosphate [cytosol]
   Genes: A8L33_RS13555 or (A8L33_RS00075 and A8L33_RS14850)

15. nonpolar-amino-acid-transporting ATPase, EC 3.6.3.22
   H2O [cytosol] + ATP [cytosol] + L-Leucine [extracellular space] => ADP [cytosol] + Phosphate [cytosol] + H+ [cytosol] + L-Leucine [cytosol]
   Genes: (A8L33_RS06650 and A8L33_RS01995) or (A8L33_RS02005 and A8L33_RS06645) or (A8L33_RS06660 and A8L33_RS01985) or (A8L33_RS02000 and A8L33_RS06655) or (A8L33_RS06665 and A8L33_RS01990)

16. nonpolar-amino-acid-transporting ATPase, EC 3.6.3.22
   H2O [cytosol] + ATP [cytosol] + L-Methionine [extracellular space] => ADP [cytosol] + Phosphate [cytosol] + L-Methionine [cytosol] + H+ [cytosol]
   Genes: A8L33_RS12800 and A8L33_RS12790

17. ethanesulfonate transport via ABC system
   H2O [cytosol] + ATP [cytosol] + ethanesulfonate [extracellular space] => ADP [cytosol] + Phosphate [cytosol] + H+ [cytosol] + ethanesulfonate [cytosol]
   Genes: A8L33_RS10115 and A8L33_RS10120

18. ATP phosphohydrolase (taurine-importing), EC 3.6.3.36, 3.A.1.17.-
   H2O [cytosol] + ATP [cytosol] + Taurine [extracellular space] => ADP [cytosol] + Phosphate [cytosol] + H+ [cytosol] + Taurine [cytosol]
   Genes: A8L33_RS10115 and A8L33_RS10120

19. spermidine transport via ABC system, EC 3.6.3.31
   H2O [cytosol] + ATP [cytosol] + Spermidine [extracellular space] => ADP [cytosol] + Phosphate [cytosol] + H+ [cytosol] + Spermidine [cytosol]
   Genes: A8L33_RS05515 and A8L33_RS05525 and A8L33_RS05520 and A8L33_RS05510

20. D-methionine transport via ABC system, EC 7.4.2.j
   H2O [cytosol] + ATP [cytosol] + D-Methionine [extracellular space] => ADP [cytosol] + Phosphate [cytosol] + H+ [cytosol] + D-Methionine [cytosol]
   Genes: A8L33_RS12800 and A8L33_RS12790

21. putrescine transport via ABC system, EC 3.6.3.31
   H2O [cytosol] + ATP [cytosol] + Putrescine [extracellular space] => ADP [cytosol] + Phosphate [cytosol] + H+ [cytosol] + Putrescine [cytosol]
   Genes: A8L33_RS05515 and A8L33_RS05525 and A8L33_RS05520 and A8L33_RS05510

22. L-arabinose transport via ABC system
   H2O [cytosol] + ATP [cytosol] + L-Arabinose [extracellular space] => ADP [cytosol] + Phosphate [cytosol] + H+ [cytosol] + L-Arabinose [cytosol]
   Genes: (A8L33_RS02655 and A8L33_RS02650) or A8L33_RS12825

23. ATP phosphohydrolase (disaccharide-importing), EC 3.6.3.18
   H2O [cytosol] + ATP [cytosol] + Amylotriose [extracellular space] => ADP [cytosol] + Phosphate [cytosol] + H+ [cytosol] + Amylotriose [cytosol]
   Genes: A8L33_RS00365 and A8L33_RS00370 and A8L33_RS03385 and A8L33_RS00375 and A8L33_RS05310 and A8L33_RS03380 and A8L33_RS03375

24. Maltose-ABC transport, EC 3.6.3.18, 3.6.3.19, 3.A.1.1.-
   H2O [cytosol] + ATP [cytosol] + Maltose [extracellular space] => ADP [cytosol] + Phosphate [cytosol] + H+ [cytosol] + Maltose [cytosol]
   Genes: (A8L33_RS02650 and A8L33_RS02655) or (A8L33_RS03375 and A8L33_RS00365 and A8L33_RS00370 and A8L33_RS03385 and A8L33_RS00375 and A8L33_RS03380 and A8L33_RS05310)

25. Isethionate transport via ABC system
   H2O [cytosol] + ATP [cytosol] + Isethionate [extracellular space] => ADP [cytosol] + Phosphate [cytosol] + H+ [cytosol] + Isethionate [cytosol]
   Genes: A8L33_RS10115 and A8L33_RS10120

26. butanesulfonate transport via ABC system
   H2O [cytosol] + ATP [cytosol] + butanesulfonate [extracellular space] => ADP [cytosol] + Phosphate [cytosol] + H+ [cytosol] + butanesulfonate [cytosol]
   Genes: A8L33_RS10115 and A8L33_RS10120

27. Glycine betaine transport via ABC system, EC 3.A.1.12.-
   H2O [cytosol] + ATP [cytosol] + BET [extracellular space] => ADP [cytosol] + Phosphate [cytosol] + H+ [cytosol] + BET [cytosol]
   Genes: (A8L33_RS14010 and A8L33_RS04195) or A8L33_RS14025 or A8L33_RS14020

28. nonpolar-amino-acid-transporting ATPase, EC 3.6.3.22
   H2O [cytosol] + ATP [cytosol] + L-Proline [extracellular space] => ADP [cytosol] + Phosphate [cytosol] + H+ [cytosol] + L-Proline [cytosol]
   Genes: (A8L33_RS04195 and A8L33_RS14010) or A8L33_RS14025

29. monosaccharide-transporting ATPase, EC 3.6.3.17
   H2O [cytosol] + ATP [cytosol] + D-Ribose [extracellular space] => ADP [cytosol] + Phosphate [cytosol] + H+ [cytosol] + D-Ribose [cytosol]
   Genes: A8L33_RS07200

30. sulfoacetate transport via ABC system
   H2O [cytosol] + ATP [cytosol] + Sulfoacetate [extracellular space] => ADP [cytosol] + Phosphate [cytosol] + H+ [cytosol] + Sulfoacetate [cytosol]
   Genes: A8L33_RS10115 and A8L33_RS10120

31. maltohexaose transport via ABC system
   H2O [cytosol] + ATP [cytosol] + Maltohexaose [extracellular space] => ADP [cytosol] + Phosphate [cytosol] + H+ [cytosol] + Maltohexaose [cytosol]
   Genes: (A8L33_RS00370 and A8L33_RS03380) or (A8L33_RS03385 and A8L33_RS00365) or (A8L33_RS03375 and A8L33_RS05310 and A8L33_RS00375)

32. nonpolar-amino-acid-transporting ATPase, EC 3.6.3.22
   H2O [cytosol] + ATP [cytosol] + L-Isoleucine [extracellular space] => ADP [cytosol] + Phosphate [cytosol] + H+ [cytosol] + L-Isoleucine [cytosol]
   Genes: (A8L33_RS06650 and A8L33_RS01995) or (A8L33_RS02005 and A8L33_RS06645) or (A8L33_RS01985 and A8L33_RS06660) or (A8L33_RS06655 and A8L33_RS02000) or (A8L33_RS06665 and A8L33_RS01990)

33. methanesulfonate transport via ABC system
   H2O [cytosol] + ATP [cytosol] + methanesulfonate [extracellular space] => ADP [cytosol] + Phosphate [cytosol] + H+ [cytosol] + methanesulfonate [cytosol]
   Genes: A8L33_RS10115 and A8L33_RS10120

34. nonpolar-amino-acid-transporting ATPase, EC 3.6.3.22
   H2O [cytosol] + ATP [cytosol] + L-Valine [extracellular space] => ADP [cytosol] + Phosphate [cytosol] + H+ [cytosol] + L-Valine [cytosol]
   Genes: (A8L33_RS06650 and A8L33_RS01995) or (A8L33_RS02005 and A8L33_RS06645) or (A8L33_RS01985 and A8L33_RS06660) or (A8L33_RS06655 and A8L33_RS02000) or (A8L33_RS06665 and A8L33_RS01990)

35. thiamine transport via ABC system, EC 7.6.2.p
   H2O [cytosol] + ATP [cytosol] + Thiamin [extracellular space] => ADP [cytosol] + Phosphate [cytosol] + H+ [cytosol] + Thiamin [cytosol]
   Genes: A8L33_RS00590 or (A8L33_RS04640 and A8L33_RS04635 and A8L33_RS02275 and A8L33_RS02280)

36. D-Glucose-ABC transport, EC 7.5.2.-
   H2O [cytosol] + ATP [cytosol] + D-Glucose [extracellular space] => ADP [cytosol] + Phosphate [cytosol] + D-Glucose [cytosol] + H+ [cytosol]
   Genes: A8L33_RS02655 and A8L33_RS02650

Subsystem: Transport, Inner Membrane